AGORA2 Escherichia coli 96 0932: Arginine and proline metabolism
Organism: Escherichia coli 96 0932
45 reactions and 73 genes.

reaction | equation | compartment | EC | gene rule | PMID
1P4H2CBXLAH: 1-Pyrroline-4-hydroxy-2-carboxylate aminohydrolase (decyclizing) | 1-Pyrroline-4-hydroxy-2-carboxylate + Water + proton <-> 2,5-Dioxopentanoate + Ammonium | cytosol | 3.5.4.22 | EC960932_RS21030 | -
5DOAN: 5-deoxyadenosine nuclosidase | 5-Deoxyadenosine + Water -> 5-deoxyribose + Adenine | cytosol | - | - | -
ACONMT: Trans-aconitate methyltransferase | trans-Aconitate + S-Adenosyl-L-methionine -> E-3-carboxy-2-pentenedioate 6-methyl ester + S-Adenosyl-L-homocysteine | cytosol | 2.1.1.144 | WP_001286577.1 or EC960932_RS14720 | -
MBPAOMT: S-Adenosyl-L-methionine:[myelin-basic-protein]-arginine N-omega methyltransferase | S-Adenosyl-L-methionine + [Myeline basic protein] L-arginine <-> S-Adenosyl-L-homocysteine + proton + [Myeline basic protein] N(omega)-methyl-L-arginine | cytosol | - | WP_000096047.1 | -
ACOTA: acetylornithine transaminase | N(2)-acetyl-L-ornithine + 2-Oxoglutarate <-> 2-acetamido-5-oxopentanoate + L-glutamate | cytosol | 2.6.1.11 | 1005413.3.4922_7.peg | -
GLU5K: glutamate 5-kinase | ATP + L-glutamate -> ADP + L-Glutamate 5-phosphate | cytosol | 2.7.2.11 | 1005413.3.503.peg | -
G5SDr: Glutamate-5-semialdehyde dehydrogenase, reversible | L-Glutamate 5-phosphate + proton + Nicotinamide adenine dinucleotide phosphate - reduced <-> L-Glutamate 5-semialdehyde + Nicotinamide adenine dinucleotide phosphate + hydrogenphosphate | cytosol | 1.2.1.41 | EC960932_RS22100 | -
ORNTAC: ornithine transacetylase | N(2)-acetyl-L-ornithine + L-glutamate <-> N-acetyl-L-glutamate(2-) + Ornithine | cytosol | 2.3.1.35 | 1005413.3.4921.peg | -
ACGK: acetylglutamate kinase | N-acetyl-L-glutamate(2-) + ATP -> N-acetyl-L-gamma-glutamyl phosphate(3-) + ADP | cytosol | 2.7.2.8 | (WP_001295507.1 or EC960932_RS01670) or (EC960932_RS01670 or WP_001295507.1) | -
ARGAMDTR: L-Arginine:glycine amidinotransferase | 4-Aminobutanoate + L-arginine <-> 4-Guanidinobutanoate + Ornithine | cytosol | - | EC960932_RS01730 or EC960932_RS23370 or EC960932_RS09135 or EC960932_RS18990 | -
4GBTAH: 4-Guanidinobutanoate amidinohydrolase | 4-Guanidinobutanoate + Water <-> 4-Aminobutanoate + Urea | cytosol | - | WP_001301830.1 or EC960932_RS21415 | -
UREA: urease | Water + 2 proton + Urea -> Carbon dioxide + 2 Ammonium | cytosol | 3.5.1.5 | (EC960932_RS17940 and EC960932_RS17935 and EC960932_RS17945) or ((EC960932_RS17930 or WP_000966485.1) and EC960932_RS17950 and (WP_001142971.1 or EC960932_RS17925) and (EC960932_RS17920 or WP_001021389.1)) | -
ADMDC: Adenosylmethionine Decarboxylase | S-Adenosyl-L-methionine + proton -> S-Adenosylmethioninamine + Carbon dioxide | cytosol | 4.1.1.50 | EC960932_RS22840 | -
ALPHNH: allophanate hydrolase | Allophanate + Water + 3 proton -> 2 Carbon dioxide + 2 Ammonium | cytosol | 3.5.1.54 | EC960932_RS19695 and EC960932_RS19700 | -
AMID: amidase | 4-Guanidinobutanamide + Water -> 4-Guanidinobutanoate + Ammonium | cytosol | 3.5.1.4 | EC960932_RS22220 | -
AMID2: amidase | Water + 2-Phenylacetamide -> Ammonium + phenylacetate | cytosol | 3.5.1.4 | EC960932_RS22220 | -
AMID4: amidase | Acetamide + Water -> Acetate + Ammonium | cytosol | 3.5.1.4 | EC960932_RS22220 | -
AMID5: amidase | Acrylamide + Water -> acrylate + Ammonium | cytosol | 3.5.1.4 | EC960932_RS22220 | -
ARGDC: arginine decarboxylase | L-arginine + proton -> agmatinium(2+) + Carbon dioxide | cytosol | 4.1.1.19 | EC960932_RS00815 or EC960932_RS06835 or (WP_000978640.1 or WP_001295380.1) | -
AGMT: agmatinase | agmatinium(2+) + Water -> Putrescine + Urea | cytosol | 3.5.3.11 | WP_000105566.1 or EC960932_RS06845 | -
PSCNABT: Spermidine:putrescine 4-aminobutyltransferase | Putrescine + Spermidine <-> trimethylenediaminium + Homospermidine | cytosol | - | WP_001301705.1 or EC960932_RS01770 | -
PTRCABT: Putrescine:putrescine 4-aminobutyltransferase (ammonia-forming) | 2 Putrescine <-> Homospermidine + Ammonium | cytosol | - | WP_001301705.1 or EC960932_RS01770 | -
PTRCTA: Putrescine Transaminase | 2-Oxoglutarate + Putrescine -> 4-Aminobutanal + L-glutamate | cytosol | 2.6.1.29 | WP_001303670.1 or EC960932_RS06195 | -
ARGR: Arginine racemase | L-arginine <-> D-arginine | cytosol | - | EC960932_RS09665 or EC960932_RS02255 | -
AST: Arginine succinyltransferase | L-arginine + Succinyl-CoA -> Coenzyme A + proton + N2-Succinyl-L-arginine | cytosol | 2.3.1.109 | EC960932_RS13430 or WP_000989419.1 | -
SADH: Succinylarginine dihydrolase | 2 Water + 2 proton + N2-Succinyl-L-arginine -> Carbon dioxide + 2 Ammonium + N2-Succinyl-L-ornithine | cytosol | 2.6.1.69 | WP_000995025.1 or EC960932_RS13440 | -
SOTA: Succinylornithine transaminase | 2-Oxoglutarate + N2-Succinyl-L-ornithine -> L-glutamate + N2-Succinyl-L-glutamate 5-semialdehyde | cytosol | 2.6.1.81 | EC960932_RS13425 | -
SGSAD: Succinylglutamic semialdehyde dehydrogenase | Water + Nicotinamide adenine dinucleotide + N2-Succinyl-L-glutamate 5-semialdehyde -> 2 proton + Nicotinamide adenine dinucleotide - reduced + N2-Succinyl-L-glutamate | cytosol | 1.2.1.71 | EC960932_RS13435 | -
SGDS: Succinylglutamate desuccinylase | Water + N2-Succinyl-L-glutamate -> L-glutamate + Succinate | cytosol | 3.5.1.96 | (EC960932_RS13445 or WP_000368529.1) or (EC960932_RS13445 or WP_000368529.1) | -
CBMK: Carbamate kinase | ATP + Carbon dioxide + Ammonium -> ADP + Carbamoyl phosphate + 2 proton | cytosol | - | WP_000855395.1 or EC960932_RS20470 or WP_000661633.1 or EC960932_RS21500 or WP_000038002.1 | -
ACOCT: N-acetylornithine carbamoyltransferase | N(2)-acetyl-L-ornithine + Carbamoyl phosphate -> N-Acetyl-L-citrulline + hydrogenphosphate | cytosol | 2.1.3.9 | WP_000098609.1 or EC960932_RS09130 or EC960932_RS06855 or WP_000087269.1 | -
CRTNIH: Creatinine iminohydrolase | creatinine + Water + proton <-> N-Methylhydantoin + Ammonium | cytosol | - | EC960932_RS15685 or WP_001176295.1 | -
EHGLAT: L-Erythro-4-Hydroxyglutamate:2-Oxoglutarate Aminotransferase | 2-Oxoglutarate + erythro-4-hydroxy-L-glutamate(1-) -> 4-hydroxy-2-oxoglutarate(2-) + L-glutamate | cytosol | 2.6.1.1 | EC960932_RS10900 | -
DDPGA: 2-dehydro-3-deoxy-phosphogluconate aldolase | 4-hydroxy-2-oxoglutarate(2-) <-> glyoxylate + Pyruvate | cytosol | 4.1.2.14 | (EC960932_RS12900 and EC960932_RS12900) or EC960932_RS12900 | -
GGGABADr: gamma-glutamyl-gamma aminobutyric acid dehydrogenase | gamma-glutamyl-gamma-butyraldehyde + Water + Nicotinamide adenine dinucleotide phosphate <-> gamma-glutamyl-gamma aminobutyric acid + 2 proton + Nicotinamide adenine dinucleotide phosphate - reduced | cytosol | 1.2.1.- | EC960932_RS15545 or (EC960932_RS04600 or WP_000799956.1) | -
GGGABARr: Gamma-glutamyl-gamma aminobutyric acid dehydrogenase, NAD | gamma-glutamyl-gamma-butyraldehyde + Water + Nicotinamide adenine dinucleotide <-> gamma-glutamyl-gamma aminobutyric acid + 2 proton + Nicotinamide adenine dinucleotide - reduced | cytosol | 1.2.1.- | EC960932_RS15545 or (WP_000799956.1 or EC960932_RS04600) | -
MTAN: methylthioadenosine nucleosidase | 5-Methylthioadenosine + Water -> 5-Methylthio-D-ribose + Adenine | cytosol | 3.2.2.16 | EC960932_RS22655 and EC960932_RS22655 | -
P5CRyr: L-ProlineNADP+ 5-oxidoreductase | Nicotinamide adenine dinucleotide phosphate + L-proline <-> 1-Pyrroline-5-carboxylate + 2 proton + Nicotinamide adenine dinucleotide phosphate - reduced | cytosol | 1.5.1.2 | EC960932_RS21180 or WP_001301911.1 | -
PRO1x: L-ProlineNAD+ 5-Oxidoreductase | Nicotinamide adenine dinucleotide + L-proline -> 1-Pyrroline-5-carboxylate + 2 proton + Nicotinamide adenine dinucleotide - reduced | cytosol | 1.5.1.2, 1.5.99.8 | WP_001301911.1 or EC960932_RS21180 | -
PROD2: Proline Dehydrogenase | Flavin adenine dinucleotide oxidized + L-proline -> 1-Pyrroline-5-carboxylate + Flavin adenine dinucleotide reduced + proton | cytosol | 1.5.-.-, 1.5.99.8 | EC960932_RS18200 | -
PROD3: Proline dehydrogenase (trans-4-Hydroxy-L-proline) | trans-4-hydroxy-L-proline + Flavin adenine dinucleotide oxidized <-> L-1-Pyrroline-3-hydroxy-5-carboxylate + Flavin adenine dinucleotide reduced + proton | cytosol | 1.5.99.8 | EC960932_RS18200 | -
GSPMDA: Glutathionylspermidine amidase | Glutathionylspermidine + Water -> Reduced glutathione + Spermidine | cytosol | 3.5.1.78 | EC960932_RS06600 | -
GSPMDS: Glutathionylspermidine synthetase | ATP + Reduced glutathione + Spermidine -> ADP + Glutathionylspermidine + proton + hydrogenphosphate | cytosol | 6.3.1.8 | EC960932_RS06600 | -
SPMDAT1: Spermidine acetyltransferase | Acetyl-CoA + Spermidine -> N(1)-acetylspermidinium(2+) + Coenzyme A + proton | cytosol | 2.3.1.57 | WP_001138581.1 or EC960932_RS14225 | -
SPMDAT2: Spermidine acetyltransferase (N8) | Acetyl-CoA + Spermidine -> Coenzyme A + proton + N(8)-acetylspermidinium(2+) | cytosol | 2.3.1.57, 2.6.1.29 | EC960932_RS14225 or WP_001138581.1 | -